Pyruvate Metabolism in Escherichia coli str. K-12 substr. MG1655
Subsystem of iJO1366 (lolmomarchal/BMI_206_project), a genome-scale metabolic model of Escherichia coli str. K-12 substr. MG1655. It holds 10 reactions and 39 genes.

1. acetate kinase (ACKr), EC 2.7.2.1
   acetate + ATP(4-) <=> acetyl phosphate(2-) + ADP(3-)  (cytoplasm)
   Genes: tdcD [b3115] or ackA [b2296] or purT [b1849]

2. phosphotransacetylase (PTAr), EC 2.3.1.8
   acetyl-CoA(4-) + phosphate <=> acetyl phosphate(2-) + coenzyme A(4-)  (cytoplasm)
   Genes: pta [b2297] or eutD [b2458]

3. acetaldehyde dehydrogenase (acetylating) (ACALD), EC 1.2.1.10
   acetaldehyde + coenzyme A(4-) + NAD(1-) <=> acetyl-CoA(4-) + hydron + NADH(2-)  (cytoplasm)
   Genes: mhpF [b0351] or adhE [b1241]

4. pyruvate synthase (__iJO1366__POR5), EC 1.2.7.1
   coenzyme A(4-) + 2 Flavodoxin semi oxidized + pyruvate <=> acetyl-CoA(4-) + CO2 + 2 Flavodoxin reduced + hydron  (cytoplasm)
   Genes: (fldA [b0684] and ydbK [b1378]) or (fldB [b2895] and ydbK [b1378])

5. alcohol dehydrogenase (ethanol) (ALCD2x), EC 1.1.1.1
   ethanol + NAD(1-) <=> acetaldehyde + hydron + NADH(2-)  (cytoplasm)
   Genes: adhP [b1478] or adhE [b1241] or frmA [b0356]

6. Formate-hydrogen lyase (FHL)
   formate + hydron => CO2 + dihydrogen  (cytoplasm)
   Genes: (fdhF [b4079] and hyfA [b2481] and hyfB [b2482] and hyfC [b2483] and hyfD [b2484] and hyfE [b2485] and hyfF [b2486] and hyfG [b2487] and hyfH [b2488] and hyfI [b2489] and hyfJ [b2490]) or (fdhF [b4079] and hycG [b2719] and hycF [b2720] and hycE [b2721] and hycD [b2722] and hycC [b2723] and hycB [b2724]) Closed in the default model.

7. D-lactate dehydrogenase (LDH_D), EC 1.1.1.28
   (R)-lactate + NAD(1-) <=> hydron + NADH(2-) + pyruvate  (cytoplasm)
   Genes: dld [b2133] or ldhA [b1380]

8. oxaloacetate decarboxylase (OAADC), EC 4.1.1.3
   hydron + oxaloacetate(2-) => CO2 + pyruvate  (cytoplasm)
   Genes: eda [b1850]

9. pyruvate formate lyase (PFL), EC 2.3.1.54
   coenzyme A(4-) + pyruvate => acetyl-CoA(4-) + formate  (cytoplasm)
   Genes: (pflA [b0902] and pflB [b0903]) or (pflA [b0902] and tdcE [b3114]) or (pflD [b3951] and pflC [b3952]) or (pflA [b0902] and pflB [b0903] and grcA [b2579])

10. acetyl-CoA synthetase (ACS), EC 6.2.1.1
   acetate + ATP(4-) + coenzyme A(4-) => acetyl-CoA(4-) + adenosine 5'-monophosphate(2-) + diphosphate(3-)  (cytoplasm)
   Genes: acs [b4069]

Genes: mhpF, adhE, tdcD, ackA, purT, acs, adhP, frmA, fdhF, hyfA, hyfB, hyfC, hyfD, hyfE, hyfF, hyfG, hyfH, hyfI, hyfJ, hycG, hycF, hycE, hycD, hycC, hycB, dld, ldhA, eda, pflA, pflB, tdcE, pflD, pflC, grcA, fldA, ydbK, fldB, pta, eutD